# Bacterial secretion system - Lactococcus garvieae ATCC 49156
KEGG pathway lgr03070
Organism: Lactococcus garvieae ATCC 49156 (Prokaryotes > Bacteria > Bacilli > Lactococcus)
Derived from the reference map by orthology, which does not show that the pathway is active here.
Class: Environmental Information Processing > Membrane transport

[Genes]
* LCGT_0148: preprotein translocase subunit SecE [K03073]
* LCGT_0728: preprotein translocase subunit SecG [K03075]
* LCGT_0177: preprotein translocase subunit SecY [K03076]
* LCGT_1468: preprotein translocase YajC subunit [K03210]
* LCGT_1834: preprotein translocase [K03210]
* LCGT_0069: conserved hypothetical protein [K03217]
* LCGT_1575: conserved hypothetical protein [K03217]
* LCGT_0062: preprotein translocase subunit SecA [K03070; EC 7.4.2.8]
* LCGT_1071: preprotein translocase SecA [K03070; EC 7.4.2.8]
* LCGT_0688: cell division protein FtsY [K03110]
* LCGT_0656: signal recognition particle protein [K03106; EC 3.6.5.4]
